Cardiolipin Biosynthesis CL(20:2(11Z,14Z)/20:4(5Z,8Z,11Z,14Z)/16:1(9Z)/16:0) (PW341456)

Organism: Mus musculus
Category: Metabolic
Propagated by homology from PW251903

Summary:
Cardiolipin (CL) is an important component of the inner mitochondrial membrane where it constitutes about 20% of the total lipid composition. It is essential for the optimal function of numerous enzymes that are involved in mitochondrial energy metabolism (Wikipedia). Cardiolipin biosynthesis occurs mainly in the mitochondria, but there also exists an alternative synthesis route for CDP-diacylglycerol that takes place in the endoplasmic reticulum. This second route may supplement this pathway. All membrane-localized enzymes are coloured dark green in the image. First, dihydroxyacetone phosphate (or glycerone phosphate) from glycolysis is used by the cytosolic enzyme glycerol-3-phosphate dehydrogenase [NAD(+)] to synthesize sn-glycerol 3-phosphate. Second, the mitochondrial outer membrane enzyme glycerol-3-phosphate acyltransferase esterifies an acyl-group to the sn-1 position of sn-glycerol 3-phosphate to form 1-acyl-sn-glycerol 3-phosphate (lysophosphatidic acid or LPA). Third, the enzyme 1-acyl-sn-glycerol-3-phosphate acyltransferase converts LPA into phosphatidic acid (PA or 1,2-diacyl-sn-glycerol 3-phosphate) by esterifying an acyl-group to the sn-2 position of the glycerol backbone. PA is then transferred to the inner mitochondrial membrane to continue cardiolipin synthesis. Fourth, magnesium-dependent phosphatidate cytidylyltransferase catalyzes the conversion of PA into CDP-diacylglycerol. Fifth, CDP-diacylglycerol--glycerol-3-phosphate 3-phosphatidyltransferase synthesizes phosphatidylglycerophosphate (PGP). Sixth, phosphatidylglycerophosphatase and protein-tyrosine phosphatase dephosphorylates PGP to form phosphatidylglycerol (PG). Last, cardiolipin synthase catalyzes the synthesis of cardiolipin by transferring a phosphatidyl group from a second CDP-diacylglycerol to PG. It requires a divalent metal cation cofactor.

Reactions among these elements:
1. Dihydroxyacetone phosphate + NADH => Glycerol 3-phosphate + NAD; catalysed by Glycerol-3-phosphate dehydrogenase [NAD(+)], cytoplasmic (Gpd1)
2. Eicosadienoyl-CoA + Glycerol 3-phosphate => Coenzyme A + LysoPA(20:2(11Z,14Z)/0:0); catalysed by Glycerol-3-phosphate acyltransferase (Gpam)
3. LysoPA(20:2(11Z,14Z)/0:0) + Arachidonyl-CoA => Coenzyme A + PA(20:2(11Z,14Z)/20:4(5Z,8Z,11Z,14Z)); catalysed by 1-Acyl-sn-glycerol-3-phosphate acyltransferase epsilon

Proteins:
Glycerol-3-phosphate dehydrogenase [NAD(+)], cytoplasmic (Gpd1, P13707); Glycerol-3-phosphate dehydrogenase [NAD(+)], cytoplasmic (Gpd1, Q5DTS5); 1-Acyl-sn-glycerol-3-phosphate acyltransferase epsilon (Agpat5, Q9D1E8); 1-acyl-sn-glycerol-3-phosphate acyltransferase epsilon (Agpat5, Q8CGN6); Phosphatidate cytidylyltransferase 2 (Cds2, Q99L43); Phosphatidate cytidylyltransferase 2 (Cds2, Q6NSU1); CDP-diacylglycerol--glycerol-3-phosphate 3-phosphatidyltransferase, mitochondrial (Pgs1, Q8BHF7); CDP-diacylglycerol--glycerol-3-phosphate 3-phosphatidyltransferase, mitochondrial (Pgs1, Q8R4R7); Phosphatidylglycerophosphatase and protein-tyrosine phosphatase 1 (Ptpmt1, Q66GT5); Phosphatidylglycerophosphatase and protein-tyrosine phosphatase 1 (Ptpmt1, Q9D622); Glycerol-3-phosphate acyltransferase; Cardiolipin synthase

Genes in the diagram:
Gpam, Crls1

Metabolites:
Arachidonyl-CoA; CDP-DG(16:1(9Z)/16:0); Coenzyme A; Cytidine monophosphate; Cytidine triphosphate; Dihydroxyacetone phosphate; Eicosadienoyl-CoA; Glycerol 3-phosphate; Hydrogen Ion; LysoPA(20:2(11Z,14Z)/0:0); NAD; NADH; PA(20:2(11Z,14Z)/20:4(5Z,8Z,11Z,14Z)); PG(16:0/16:0); Phosphate; Pyrophosphate; Water